ST32115_grampos_2022gapclosed (jeremymchacon/comets_protocols): Oxidative Phosphorylation
Organism: an organism or community that the file does not name
38 reactions and 67 genes.
The model file names no subsystems; reactions are grouped by the subsystem or pathway that their identifiers have in BiGG, VMH, KEGG or MetaCyc, so a group may be only a fragment of its pathway.

1. ATP synthase (four protons for one ATP) (periplasm), EC 3.6.3.14
   ADP [cytosol] + Phosphate [cytosol] + 4 H+ [periplasm] => ATP [cytosol] + 3 H+ [cytosol] + H2O [cytosol]
   Genes: ST2845483944

2. Calcium transport via ABC system, EC 3.6.3.8
   ATP [cytosol] + H2O [cytosol] + Calcium [extracellular space] => ADP [cytosol] + Calcium [cytosol] + H+ [cytosol] + Phosphate [cytosol]
   Genes: ST2845482145

3. Cytochrome oxidase bd (ubiquinol-8: 2 protons)
   2 H+ [cytosol] + 0.5 O2 [cytosol] + Ubiquinol-8 [cytosol] => H2O [cytosol] + Ubiquinone-8 [cytosol] + 2 H+ [extracellular space]
   Genes: G_ST2845485545 or (G_ST2845482580 and ST2845482581 and ST2845482582 and ST2845488312)

4. Cytochrome oxidase bd (ubiquinol-8: 2 protons) (periplasm)
   2 H+ [cytosol] + 0.5 O2 [cytosol] + Ubiquinol-8 [cytosol] => H2O [cytosol] + Ubiquinone-8 [cytosol] + 2 H+ [periplasm]
   Genes: ST2845485544

5. Glycerol-3-phosphate dehydrogenase (ubiquinone-8)
   Glycerol 3-phosphate + Ubiquinone-8 => Dihydroxyacetone phosphate + Ubiquinol-8  (cytosol)
   Genes: ST2845484535

6. Glycerol-3-phosphate dehydrogenase (demethylmenaquinone-8), EC 1.1.99.5
   2-Demethylmenaquinone 8 + Glycerol 3-phosphate => 2-Demethylmenaquinol 8 + Dihydroxyacetone phosphate  (cytosol)
   Genes: ST2845484535

7. Glucose dehydrogenase (ubiquinone-8 as acceptor) (periplasm)
   Ubiquinone-8 [cytosol] + D-Glucose [periplasm] + H2O [periplasm] => Ubiquinol-8 [cytosol] + D-Gluconate [periplasm] + H+ [periplasm]
   Genes: ST2845484105

8. Hydrogenase (ubiquinone-8: 2 protons)
   2 H+ [cytosol] + H2 [cytosol] + Ubiquinone-8 [cytosol] => Ubiquinol-8 [cytosol] + 2 H+ [extracellular space]
   Genes: G_ST2845484775 or (G_ST2845484774 and ST2845484775)

9. Hydrogenase (ubiquinone-8: 2 protons) (periplasm)
   2 H+ [cytosol] + H2 [cytosol] + Ubiquinone-8 [cytosol] => Ubiquinol-8 [cytosol] + 2 H+ [periplasm]
   Genes: G_ST2845484775 or (G_ST2845484774 and ST2845484775)

10. Hydrogenase (Demethylmenaquinone-8: 2 protons), EC 1.18.99.1
   2-Demethylmenaquinone 8 [cytosol] + 2 H+ [cytosol] + H2 [cytosol] => 2-Demethylmenaquinol 8 [cytosol] + 2 H+ [extracellular space]
   Genes: G_ST2845484775 or (G_ST2845484774 and ST2845484775)

11. Hydrogenase (Demethylmenaquinone-8: 2 protons) (periplasm), EC 1.18.99.1
   2-Demethylmenaquinone 8 [cytosol] + 2 H+ [cytosol] + H2 [cytosol] => 2-Demethylmenaquinol 8 [cytosol] + 2 H+ [periplasm]
   Genes: G_ST2845484775 or (G_ST2845484774 and ST2845484775)

12. L-Lactate dehydrogenase (ubiquinone), EC 1.1.2.3
   L-Lactate + Ubiquinone-8 => Pyruvate + Ubiquinol-8  (cytosol)
   Genes: G_ST2845485096 and ST2845485097

13. Pyruvate oxidase
   H2O + Pyruvate + Ubiquinone-8 => Acetate + CO2 + Ubiquinol-8  (cytosol)
   Genes: ST2845485527

14. NADH dehydrogenase (ubiquinone-8 & 3 protons), EC 1.6.5.3
   4 H+ [cytosol] + NADH [cytosol] + Ubiquinone-8 [cytosol] => NAD+ [cytosol] + Ubiquinol-8 [cytosol] + 3 H+ [extracellular space]
   Genes: G_ST2845483218 and ST2845483219

15. NADH dehydrogenase (ubiquinone-8 & 3 protons) (periplasm), EC 1.6.5.3
   4 H+ [cytosol] + NADH [cytosol] + Ubiquinone-8 [cytosol] => NAD+ [cytosol] + Ubiquinol-8 [cytosol] + 3 H+ [periplasm]
   Genes: G_ST2845483218 and ST2845483219

16. NADH dehydrogenase (demethylmenaquinone-8 & 3 protons) (periplasm), EC 1.6.5.3
   2-Demethylmenaquinone 8 [cytosol] + 4 H+ [cytosol] + NADH [cytosol] => 2-Demethylmenaquinol 8 [cytosol] + NAD+ [cytosol] + 3 H+ [periplasm]
   Genes: G_ST2845483218 and ST2845483219

17. NADH2r
   H+ + NADH + Ubiquinone => NAD+ + Ubiquinol  (cytosol)
   Genes: G_ST2845483180 and ST2845483181 and ST2845483182 and ST2845483183 and ST2845483184 and ST2845483185 and ST2845483187 and ST2845483188 and ST2845483189 and ST2845483190 and ST2845483191 and ST2845483192 and ST2845483193

18. NADH dehydrogenase (ubiquinone-8 )
   H+ + NADH + Ubiquinone-8 => NAD+ + Ubiquinol-8  (cytosol)
   Genes: G_ST2845481821 or ST2845483226 or (G_ST2845483180 and ST2845483181 and ST2845483182 and ST2845483183 and ST2845483184 and ST2845483185 and ST2845483187 and ST2845483188 and ST2845483189 and ST2845483190 and ST2845483191 and ST2845483192 and ST2845483193)

19. NADH dehydrogenase (demethylmenaquinone-8 & 2.8 protons), EC 1.6.5.3
   2-Demethylmenaquinone 8 [cytosol] + 3.8 H+ [cytosol] + NADH [cytosol] => 2-Demethylmenaquinol 8 [cytosol] + NAD+ [cytosol] + 2.8 H+ [extracellular space]
   Genes: G_ST2845481821 or (G_ST2845483218 and ST2845483219)

20. NADH dehydrogenase (demethylmenaquinone-8 & 0 protons)
   2-Demethylmenaquinone 8 + H+ + NADH => 2-Demethylmenaquinol 8 + NAD+  (cytosol)
   Genes: G_ST2845481821 or (G_ST2845483180 and ST2845483181 and ST2845483182 and ST2845483183 and ST2845483184 and ST2845483185 and ST2845483187 and ST2845483188 and ST2845483189 and ST2845483190 and ST2845483191 and ST2845483192 and ST2845483193)

21. NADPH Quinone Reductase (Ubiquinone-8)
   H+ + NADPH + Ubiquinone-8 => NADP+ + Ubiquinol-8  (cytosol)
   Genes: G_ST2845484630 or ST2845489688

22. NADPH Quinone Reductase (2-Demethylmenaquinone-8)
   2-Demethylmenaquinone 8 + H+ + NADPH => 2-Demethylmenaquinol 8 + NADP+  (cytosol)
   Genes: ST2845489688

23. Nitrite Reductase (NADH), EC 1.7.1.4
   5 H+ + 3 NADH + Nitrite => 2 H2O + 3 NAD+ + Ammonium  (cytosol)
   Genes: G_ST2845487061 or ST2845487062 or (G_ST2845484665 and ST2845487060 and ST2845487061)

24. QRr
   H+ + NADPH + Ubiquinone => NADP+ + Ubiquinol  (cytosol)
   Genes: ST2845482719

25. Thioredoxin reductase (NADPH), EC 1.8.1.9
   H+ + NADPH + Oxidized thioredoxin => NADP+ + Reduced thioredoxin  (cytosol)
   Genes: G_ST2845482627 or ST2845482628 or ST2845484990 or ST2845485314 or ST2845485336 or ST2845485665 or (G_ST2845484990 and ST2845485314)

26. CYO1a
   2 H+ [cytosol] + 2 Ferricytochrome c [cytosol] + Ubiquinol [cytosol] => 2 H+ [extracellular space] + 2 Ferrocytochrome c C42H53FeN8O6S2 [cytosol] + Ubiquinone [cytosol]
   Genes: G_ST2845487375 and ST2845487376 and ST2845487377

27. CYO1b
   0.5 O2 + 2 Ferrocytochrome c C42H53FeN8O6S2 => H2O + 2 Ferricytochrome c  (cytosol)
   Genes: G_ST2845486755 and ST2845487369 and ST2845487370 and ST2845487374

28. Cytochrome oxidase bd (menaquinol-8: 2 protons) (periplasm)
   2 H+ [cytosol] + Menaquinol 8 [cytosol] + 0.5 O2 [cytosol] => H2O [cytosol] + Menaquinone 8 [cytosol] + 2 H+ [periplasm]
   Genes: ST2845482580

29. Glycerol-3-phosphate dehydrogenase (menaquinone-8)
   Glycerol 3-phosphate + Menaquinone 8 => Dihydroxyacetone phosphate + Menaquinol 8  (cytosol)
   Genes: ST2845484535

30. Hydrogenase (menaquinone8: 2 protons) (periplasm)
   2 H+ [cytosol] + H2 [cytosol] + Menaquinone 8 [cytosol] => Menaquinol 8 [cytosol] + 2 H+ [periplasm]
   Genes: G_ST2845484775 or (G_ST2845484774 and ST2845484775)

31. L-Lactate dehydrogenase (menaquinone), EC 1.1.2.3
   L-Lactate + Menaquinone 8 => Menaquinol 8 + Pyruvate  (cytosol)
   Genes: G_ST2845485096 and ST2845485097

32. NADH dehydrogenase (menaquinone-8 & 0 protons)
   H+ + Menaquinone 8 + NADH => Menaquinol 8 + NAD+  (cytosol)
   Genes: G_ST2845481821 or ST2845484178 or (G_ST2845483180 and ST2845483181 and ST2845483182 and ST2845483183 and ST2845483184 and ST2845483185 and ST2845483187 and ST2845483188 and ST2845483189 and ST2845483190 and ST2845483191 and ST2845483192 and ST2845483193)

33. NADH dehydrogenase (menaquinone-8 & 3 protons) (periplasm), EC 1.6.5.3
   4 H+ [cytosol] + Menaquinone 8 [cytosol] + NADH [cytosol] => Menaquinol 8 [cytosol] + NAD+ [cytosol] + 3 H+ [periplasm]
   Genes: (G_ST2845483002 and ST2845483225) or (G_ST2845483218 and ST2845483219) or (G_ST2845483002 and ST2845483218 and ST2845483220 and ST2845483221 and ST2845483224 and ST2845483225 and ST2845483226)

34. NADH dehydrogenase (menaquinone-8 & 2 protons), EC 1.6.5.3
   3 H+ [cytosol] + Menaquinone 8 [cytosol] + NADH [cytosol] => Menaquinol 8 [cytosol] + NAD+ [cytosol] + 2 H+ [extracellular space]
   Genes: G_ST2845481821 or (G_ST2845483218 and ST2845483219)

35. NADPH Quinone Reductase (Menaquinone-8)
   H+ + Menaquinone 8 + NADPH => Menaquinol 8 + NADP+  (cytosol)
   Genes: G_ST2845483186 or ST2845484178 or ST2845489688

36. Cytochrome oxidase bd (plastocianine-8  2 protons) (periplasm)
   0.5 O2 + Plastoquinol => H2O + Plastoquinone  (periplasm)
   Genes: ST2845485544

37. NAD(P)H dehydrogenase (plastoquinone-8 & 3 protons) (periplasm)
   4 H+ [cytosol] + NADPH [cytosol] + Plastoquinone [periplasm] => NADP+ [cytosol] + 3 H+ [periplasm] + Plastoquinol [periplasm]
   Genes: G_ST2845483217 and ST2845483218 and ST2845483222 and ST2845483223 and ST2845483226

38. NAD(P)H dehydrogenase (plastoquinone-8 & 3 protons) (periplasm)
   4 H+ [cytosol] + NADH [cytosol] + Plastoquinone [periplasm] => NAD+ [cytosol] + 3 H+ [periplasm] + Plastoquinol [periplasm]
   Genes: G_ST2845483217 and ST2845483218 and ST2845483222 and ST2845483223 and ST2845483226